49688 (SBRG/Pseudomonas_putida_GEMs): Pyruvate metabolism
Organism: an organism or community that the file does not name
7 reactions and 12 genes.
The model file names no subsystems; reactions are grouped by the subsystem or pathway that their identifiers have in BiGG, VMH, KEGG or MetaCyc, so a group may be only a fragment of its pathway.

1. acetyl CoA synthetase (ACS), EC 6.2.1.1
   Acetate + ATP + CoA -> Acetyl-CoA + AMP + Diphosphate  (cytosol)
   Genes: PP_4487 or PP_4702 or PP_3071
   MetaNetX MNXR94779

2. acetaldehyde dehydrogenase acetylating (ACALD), EC 1.2.1.10
   Acetaldehyde + CoA + NAD+ <-> Acetyl-CoA + H+ + NADH  (cytosol)
   Genes: pWW0_093
   MetaNetX MNXR95211

3. phosphotransacetylase (PTAr), EC 2.3.1.8
   Acetyl-CoA + Phosphate <-> Acetyl phosphate + CoA  (cytosol)
   Genes: PP_0774

4. alcohol dehydrogenase ethanol (ALCD2x), EC 1.1.1.1
   Ethanol + NAD+ <-> Acetaldehyde + H+ + NADH  (cytosol)
   Genes: PP_3839 or PP_1616 or 31800_04584

5. D lactate dehydrogenase (LDH_D), EC 1.1.1.28
   D-Lactate + NAD+ <-> H+ + NADH + Pyruvate  (cytosol)
   Genes: PP_1649

6. (S)-Malate:(acceptor) oxidoreductase (DMALRED), EC 1.1.5.4
   FAD + L-Malate -> FADH2 + Oxaloacetate  (cytosol)
   Genes: PP_0751 or PP_1251

7. oxaloacetate decarboxylase (OAADC), EC 4.1.1.3
   H+ + Oxaloacetate -> CO2 + Pyruvate  (cytosol)
   Genes: PP_1024
   MetaNetX MNXR102098